Terpenoid backbone biosynthesis in Enterococcus faecalis YI6 1
Subsystem of AGORA2 Enterococcus faecalis YI6 1, a genome-scale metabolic model of Enterococcus faecalis YI6 1, version 2.01. It holds 12 reactions and 5 genes.

1. 1-deoxy-D-xylulose 5-phosphate synthase, EC 4.1.3.37
   Glyceraldehyde 3-phosphate + proton + Pyruvate -> Carbon dioxide + 1-deoxy-D-xylulose 5-phosphate  (cytosol)
   MetaNetX MNXR55306

2. 1-deoxy-D-xylulose reductoisomerase, EC 1.1.1.267
   1-deoxy-D-xylulose 5-phosphate + proton + Nicotinamide adenine dinucleotide phosphate - reduced -> 2-C-methyl-D-erythritol 4-phosphate + Nicotinamide adenine dinucleotide phosphate  (cytosol)

3. 2-C-methyl-D-erythritol 4-phosphate cytidylyltransferase, EC 2.7.7.60
   2-C-methyl-D-erythritol 4-phosphate + CTP + proton -> 4-(cytidine 5-diphospho)-2-C-methyl-D-erythritol + Diphosphate  (cytosol)
   MetaNetX MNXR69431

4. 4-(cytidine 5-diphospho)-2-C-methyl-D-erythritol kinase, EC 2.7.1.148
   4-(cytidine 5-diphospho)-2-C-methyl-D-erythritol + ATP -> 2-phospho-4-(cytidine 5-diphospho)-2-C-methyl-D-erythritol + ADP + proton  (cytosol)
   Genes: UMS_RS04060
   MetaNetX MNXR1102

5. 2-C-methyl-D-erythritol 2,4-cyclodiphosphate synthase, EC 4.6.1.12
   2-phospho-4-(cytidine 5-diphospho)-2-C-methyl-D-erythritol -> 2-C-methyl-D-erythritol 2,4-cyclodiphosphate + CMP  (cytosol)
   Genes: UMS_RS04015
   MetaNetX MNXR3474

6. 2C-methyl-D-erythritol 2,4 cyclodiphosphate dehydratase, EC 1.17.7.1
   2-C-methyl-D-erythritol 2,4-cyclodiphosphate + Nicotinamide adenine dinucleotide - reduced -> 1-hydroxy-2-methyl-2-(E)-butenyl 4-diphosphate + Water + Nicotinamide adenine dinucleotide  (cytosol)
   MetaNetX MNXR55700

7. 1-hydroxy-2-methyl-2-(E)-butenyl 4-diphosphate reductase (dmpp), EC 1.17.1.2
   1-hydroxy-2-methyl-2-(E)-butenyl 4-diphosphate + proton + Nicotinamide adenine dinucleotide - reduced -> Dimethylallyl diphosphate + Water + Nicotinamide adenine dinucleotide  (cytosol)
   MetaNetX MNXR68731

8. geranylgeranyltranstransferase, EC 2.5.1.81
   2-trans,6-trans,10-trans-geranylgeranyl diphosphate(3-) + Isopentenyl diphosphate -> all-trans-Pentaprenyl diphosphate + Diphosphate  (cytosol)
   Genes: (UMS_RS12845 or UMS_RS18050) or UMS_RS18045
   MetaNetX MNXR71442

9. trans-pentaprenyltranstransferase, EC 2.5.1.90
   Isopentenyl diphosphate + all-trans-Pentaprenyl diphosphate -> all-trans-Hexaprenyl diphosphate + Diphosphate  (cytosol)
   Genes: (UMS_RS18050 or UMS_RS12845) or UMS_RS18045
   MetaNetX MNXR74519

10. trans-hexaprenyltranstransferase, EC 2.5.1.30
   all-trans-Hexaprenyl diphosphate + Isopentenyl diphosphate -> all-trans-Heptaprenyl diphosphate + Diphosphate  (cytosol)
   Genes: (UMS_RS18050 or UMS_RS12845) and UMS_RS18045
   MetaNetX MNXR69238

11. all-trans-Heptaprenyltransferase, EC 2.5.1.90
   all-trans-Heptaprenyl diphosphate + Isopentenyl diphosphate -> all-trans-Octaprenyl diphosphate + Diphosphate  (cytosol)
   MetaNetX MNXR74518

12. prenyl transferase, EC 2.5.1.30
   Farnesyl diphosphate + 4 Isopentenyl diphosphate -> all-trans-Heptaprenyl diphosphate + 4 Diphosphate  (cytosol)